One subsystem of iHeri (maureencarey/paradigm), a genome-scale metabolic model of an organism or community that the file does not name: 3 reactions.
The model file names no subsystems; reactions are grouped by the subsystem or pathway that their identifiers have in BiGG, VMH, KEGG or MetaCyc, so a group may be only a fragment of its pathway.

reaction | equation | compartment | EC | gene rule | PMID
Aminopeptidase (pro-gly) | H2O + L-Prolinylglycine → Glycine + L-Proline | cytoplasm | - | - | -
Deoxyhypusine synthase  cytosolicmitochondrial | H2O + Ubiquinone 6 + Spermidine → 1 3 Diaminopropane + 4-Aminobutanal + Ubiquinol 6 | cytoplasm | - | - | -
Ornithine cyclodeaminase | Ornithine → Ammonium + L-Proline | cytoplasm | 4.3.1.12 | - | -

Subsystem: Arginine and proline metabolism